Metabolic pathways - Pseudomonas danubii JDS02PS016 (part 2 of 3)
KEGG pathway pdan01100
Organism: Pseudomonas danubii JDS02PS016
Derived from the reference map by orthology, which does not show that the pathway is active here.
Only part of this genome's gene assignments is listed here.

[Further reactions]
  trans-Dec-2-enoyl-CoA <=> (S)-Hydroxydecanoyl-CoA. (S)-Hydroxydecanoyl-CoA <=> trans-Dec-2-enoyl-CoA + H2O (R04744, EC 4.2.1.17). Catalysed by 3-hydroxyacyl-CoA dehydrogenase / enoyl-CoA hydratase / 3-hydroxybutyryl-CoA epimerase / enoyl-CoA isomerase: fadB.
  trans-Oct-2-enoyl-CoA <=> (S)-3-Hydroxyoctanoyl-CoA. (S)-3-Hydroxyoctanoyl-CoA <=> trans-Oct-2-enoyl-CoA + H2O (R04746, EC 4.2.1.17). Catalysed by 3-hydroxyacyl-CoA dehydrogenase / enoyl-CoA hydratase / 3-hydroxybutyryl-CoA epimerase / enoyl-CoA isomerase: fadB.
  (S)-3-Hydroxyoctanoyl-CoA <=> 3-Oxooctanoyl-CoA. (S)-3-Hydroxyoctanoyl-CoA + NAD+ <=> 3-Oxooctanoyl-CoA + NADH + H+ (R04745, EC 1.1.1.35). Catalysed by 3-hydroxyacyl-CoA dehydrogenase / enoyl-CoA hydratase / 3-hydroxybutyryl-CoA epimerase / enoyl-CoA isomerase: fadB.
  trans-Hex-2-enoyl-CoA <=> (S)-Hydroxyhexanoyl-CoA. (S)-Hydroxyhexanoyl-CoA <=> trans-Hex-2-enoyl-CoA + H2O (R04749, EC 4.2.1.17). Catalysed by 3-hydroxyacyl-CoA dehydrogenase / enoyl-CoA hydratase / 3-hydroxybutyryl-CoA epimerase / enoyl-CoA isomerase: fadB.
  (S)-Hydroxyhexanoyl-CoA <=> 3-Oxohexanoyl-CoA. (S)-Hydroxyhexanoyl-CoA + NAD+ <=> 3-Oxohexanoyl-CoA + NADH + H+ (R04748, EC 1.1.1.35). Catalysed by 3-hydroxyacyl-CoA dehydrogenase / enoyl-CoA hydratase / 3-hydroxybutyryl-CoA epimerase / enoyl-CoA isomerase: fadB.
  Crotonoyl-CoA <=> (S)-3-Hydroxybutanoyl-CoA. (S)-3-Hydroxybutanoyl-CoA <=> Crotonoyl-CoA + H2O (R03026, EC 4.2.1.17). Catalysed by 3-hydroxyacyl-CoA dehydrogenase / enoyl-CoA hydratase / 3-hydroxybutyryl-CoA epimerase / enoyl-CoA isomerase: fadB.
  (S)-3-Hydroxybutanoyl-CoA <=> Acetoacetyl-CoA. (S)-3-Hydroxybutanoyl-CoA + NAD+ <=> Acetoacetyl-CoA + NADH + H+ (R01975, EC 1.1.1.35). Catalysed by 3-hydroxyacyl-CoA dehydrogenase / enoyl-CoA hydratase / 3-hydroxybutyryl-CoA epimerase / enoyl-CoA isomerase: fadB.
  Acetyl-CoA <=> Malonyl-CoA. ATP + Acetyl-CoA + HCO3- <=> ADP + Orthophosphate + Malonyl-CoA (R00742, EC 6.4.1.2). Catalysed by acetyl-CoA carboxylase carboxyl transferase subunit beta: accD (PFZ56_15965).
  3-Hydroxypropionyl-CoA <=> Propenoyl-CoA. 3-Hydroxypropionyl-CoA <=> Propenoyl-CoA + H2O (R03045, EC 4.2.1.17). Catalysed by 3-hydroxyacyl-CoA dehydrogenase / enoyl-CoA hydratase / 3-hydroxybutyryl-CoA epimerase / enoyl-CoA isomerase: fadB.
  4-Hydroxy-2-oxopentanoate <=> Pyruvate + Acetaldehyde. Acetaldehyde + Pyruvate <=> 4-Hydroxy-2-oxopentanoate (R00750, EC 4.1.3.39). Catalysed by 4-hydroxy 2-oxovalerate aldolase: dmpG (PFZ56_16990).
  Phosphoenolpyruvate <=> Oxaloacetate. Orthophosphate + Oxaloacetate <=> H2O + Phosphoenolpyruvate + CO2 (R00345, EC 4.1.1.31). Catalysed by phosphoenolpyruvate carboxylase: ppc (PFZ56_11505).
  Succinate <=> Succinyl-CoA. ATP + Succinate + CoA <=> ADP + Orthophosphate + Succinyl-CoA (R00405, EC 6.2.1.5). Catalysed by succinyl-CoA synthetase alpha subunit: sucD (PFZ56_14395); succinyl-CoA synthetase beta subunit: sucC (PFZ56_14390).
  2-Oxoglutarate <=> L-Glutamate. L-Glutamate + NADP+ + H2O <=> 2-Oxoglutarate + Ammonia + NADPH + H+ (R00248, EC 1.4.1.13, 1.4.1.4). Catalysed by glutamate dehydrogenase (NADP+): gdhA (PFZ56_01215); glutamate synthase (NADPH) large chain: gltB (PFZ56_08085).
  D-Glyceraldehyde 3-phosphate <=> Glycerone phosphate (R01015, EC 5.3.1.1). Catalysed by triosephosphate isomerase (TIM): tpiA (PFZ56_09960).
  D-Ribose 5-phosphate <=> D-Ribulose 5-phosphate (R01056, EC 5.3.1.6). Catalysed by ribose 5-phosphate isomerase A: rpiA (PFZ56_03955).
  7,8-Dihydroneopterin <=> 6-(Hydroxymethyl)-7,8-dihydropterin. 7,8-Dihydroneopterin <=> Glycolaldehyde + 6-(Hydroxymethyl)-7,8-dihydropterin (R03504, EC 4.1.2.25). Catalysed by 7,8-dihydroneopterin aldolase/epimerase/oxygenase: folB (PFZ56_02720).
  6-(Hydroxymethyl)-7,8-dihydropterin <=> 6-Hydroxymethyl-7,8-dihydropterin diphosphate. ATP + 6-(Hydroxymethyl)-7,8-dihydropterin <=> AMP + 6-Hydroxymethyl-7,8-dihydropterin diphosphate (R03503, EC 2.7.6.3). Catalysed by 2-amino-4-hydroxy-6-hydroxymethyldihydropteridine diphosphokinase: folK (PFZ56_00870), folK (PFZ56_02715).
  6-(Hydroxymethyl)-7,8-dihydropterin <=> Dihydropteroate. 6-(Hydroxymethyl)-7,8-dihydropterin + 4-Aminobenzoate <=> Dihydropteroate + H2O (R03066, EC 2.5.1.15). Catalysed by dihydropteroate synthase: folP (PFZ56_09950).
  6-Hydroxymethyl-7,8-dihydropterin diphosphate <=> Dihydropteroate. 6-Hydroxymethyl-7,8-dihydropterin diphosphate + 4-Aminobenzoate <=> Diphosphate + Dihydropteroate (R03067, EC 2.5.1.15). Catalysed by dihydropteroate synthase: folP.
  Dihydrofolate <=> Tetrahydrofolate. Tetrahydrofolate + NAD+ <=> Dihydrofolate + NADH + H+ (R00936, EC 1.5.1.3). Catalysed by dihydromonapterin reductase / dihydrofolate reductase: folM (PFZ56_10545).
  Dihydrofolate <=> Tetrahydrofolate. Tetrahydrofolate + NADP+ <=> Dihydrofolate + NADPH + H+ (R00939, EC 1.5.1.3). Catalysed by dihydromonapterin reductase / dihydrofolate reductase: folM.
  S-Methyl-5-thio-D-ribose 1-phosphate <=> S-Methyl-5-thio-D-ribulose 1-phosphate (R04420, EC 5.3.1.23). Catalysed by methylthioribose-1-phosphate isomerase: mtnA (PFZ56_26785).
  Cobalt-factor III <=> Cobalt-precorrin 4. S-Adenosyl-L-methionine + Cobalt-factor III + Reduced acceptor <=> S-Adenosyl-L-homocysteine + Cobalt-precorrin 4 + Acceptor (R11580, EC 2.1.1.272). Catalysed by cobalt-precorrin 5A hydrolase / cobalt-factor III methyltransferase / precorrin-3B C17-methyltransferase: cobJ (PFZ56_09105).
  Cobalt-precorrin 4 <=> Cobalt-precorrin 5A. Cobalt-precorrin 4 + S-Adenosyl-L-methionine <=> Cobalt-precorrin 5A + S-Adenosyl-L-homocysteine (R05810, EC 2.1.1.271). Catalysed by precorrin-4/cobalt-precorrin-4 C11-methyltransferase: cobM (PFZ56_23800).
  Cobalt-precorrin 5A <=> Cobalt-precorrin 5B. Cobalt-precorrin 5A + H2O <=> Cobalt-precorrin 5B + Acetaldehyde (R07772, EC 3.7.1.12). Catalysed by cobalt-precorrin 5A hydrolase / cobalt-factor III methyltransferase / precorrin-3B C17-methyltransferase: cobJ.
  Cobalt-dihydro-precorrin 6 <=> Cobalt-precorrin 7. Cobalt-dihydro-precorrin 6 + S-Adenosyl-L-methionine <=> Cobalt-precorrin 7 + S-Adenosyl-L-homocysteine + CO2 (R07774, EC 2.1.1.196). Catalysed by precorrin-6B C5,15-methyltransferase / cobalt-precorrin-6B C5,C15-methyltransferase: cbiE (PFZ56_09085).
  Cobalt-precorrin 7 <=> Cobalt-precorrin 8. Cobalt-precorrin 7 + S-Adenosyl-L-methionine <=> Cobalt-precorrin 8 + S-Adenosyl-L-homocysteine (R07775, EC 2.1.1.289). Catalysed by precorrin-6B C5,15-methyltransferase / cobalt-precorrin-6B C5,C15-methyltransferase: cbiE.
  5-Phospho-alpha-D-ribose 1-diphosphate + L-Glutamine <=> 5-Phosphoribosylamine. 5-Phosphoribosylamine + Diphosphate + L-Glutamate <=> L-Glutamine + 5-Phospho-alpha-D-ribose 1-diphosphate + H2O (R01072, EC 2.4.2.14). Catalysed by amidophosphoribosyltransferase: purF (PFZ56_15985).
  5'-Phosphoribosyl-N-formylglycinamide <=> 2-(Formamido)-N1-(5'-phosphoribosyl)acetamidine. ATP + 5'-Phosphoribosyl-N-formylglycinamide + L-Glutamine + H2O <=> ADP + Orthophosphate + 2-(Formamido)-N1-(5'-phosphoribosyl)acetamidine + L-Glutamate (R04463, EC 6.3.5.3). Catalysed by phosphoribosylformylglycinamidine synthase: purL (PFZ56_11165).
  2-(Formamido)-N1-(5'-phosphoribosyl)acetamidine <=> Aminoimidazole ribotide. ATP + 2-(Formamido)-N1-(5'-phosphoribosyl)acetamidine <=> ADP + Orthophosphate + Aminoimidazole ribotide (R04208, EC 6.3.3.1). Catalysed by phosphoribosylformylglycinamidine cyclo-ligase: purM (PFZ56_27420).
  1-(5'-Phosphoribosyl)-5-amino-4-imidazolecarboxamide <=> 1-(5'-Phosphoribosyl)-5-formamido-4-imidazolecarboxamide. 10-Formyltetrahydrofolate + 1-(5'-Phosphoribosyl)-5-amino-4-imidazolecarboxamide <=> Tetrahydrofolate + 1-(5'-Phosphoribosyl)-5-formamido-4-imidazolecarboxamide (R04560, EC 2.1.2.3). Catalysed by phosphoribosylaminoimidazolecarboxamide formyltransferase / IMP cyclohydrolase: purH (PFZ56_09140).
  1-(5'-Phosphoribosyl)-5-formamido-4-imidazolecarboxamide <=> IMP. IMP + H2O <=> 1-(5'-Phosphoribosyl)-5-formamido-4-imidazolecarboxamide (R01127, EC 3.5.4.10). Catalysed by phosphoribosylaminoimidazolecarboxamide formyltransferase / IMP cyclohydrolase: purH.
  trans-Anhydromevalonate 5-phosphate <=> Isopentenyl phosphate. trans-Anhydromevalonate 5-phosphate <=> Isopentenyl phosphate + CO2 (R12895, EC 4.1.1.126). Catalysed by flavin prenyltransferase: ubiX (PFZ56_01820).
  Pyruvate <=> (S)-2-Acetolactate. (S)-2-Acetolactate + CO2 <=> 2 Pyruvate (R00226, EC 2.2.1.6). Catalysed by acetolactate synthase I/II/III large subunit: PFZ56_29810; acetolactate synthase I/III small subunit: ilvN (PFZ56_00760).
  2-Oxobutanoate <=> (S)-2-Aceto-2-hydroxybutanoate. Pyruvate + 2-Oxobutanoate <=> (S)-2-Aceto-2-hydroxybutanoate + CO2 (R08648, EC 2.2.1.6). Catalysed by acetolactate synthase I/II/III large subunit: PFZ56_29810; acetolactate synthase I/III small subunit: ilvN.
  Phosphoenolpyruvate <=> Pyruvate. ATP + Pyruvate <=> ADP + Phosphoenolpyruvate (R00200, EC 2.7.1.40). Catalysed by pyruvate kinase: pyk (PFZ56_14275), pyk (PFZ56_28715).
  (S)-2-Hydroxyglutarate <=> 2-Oxoglutarate. (S)-2-Hydroxyglutarate + Quinone <=> 2-Oxoglutarate + Hydroquinone (R12217, EC 1.1.5.13). Catalysed by (S)-2-hydroxyglutarate dehydrogenase: lhgO (PFZ56_17800).
  Precorrin 3B <=> Precorrin 4. S-Adenosyl-L-methionine + Precorrin 3B <=> S-Adenosyl-L-homocysteine + Precorrin 4 (R05180, EC 2.1.1.131). Catalysed by cobalt-precorrin 5A hydrolase / cobalt-factor III methyltransferase / precorrin-3B C17-methyltransferase: cobJ.
  Precorrin 4 <=> Precorrin 5. S-Adenosyl-L-methionine + Precorrin 4 <=> S-Adenosyl-L-homocysteine + Precorrin 5 (R05181, EC 2.1.1.133). Catalysed by precorrin-4/cobalt-precorrin-4 C11-methyltransferase: cobM.
  Precorrin 5 <=> Precorrin 6X. Precorrin 6X + Acetate + S-Adenosyl-L-homocysteine <=> Precorrin 5 + S-Adenosyl-L-methionine + H2O (R05219, EC 2.1.1.152). Catalysed by precorrin-6A synthase: cobF (PFZ56_16810).
  Precorrin 6Y <=> Precorrin 8X. 2 S-Adenosyl-L-methionine + Precorrin 6Y <=> 2 S-Adenosyl-L-homocysteine + Precorrin 8X + CO2 (R05149, EC 2.1.1.132). Catalysed by precorrin-6B C5,15-methyltransferase / cobalt-precorrin-6B C5,C15-methyltransferase: cbiE.
  3-(Imidazol-4-yl)-2-oxopropyl phosphate <=> L-Histidinol phosphate. L-Histidinol phosphate + 2-Oxoglutarate <=> 3-(Imidazol-4-yl)-2-oxopropyl phosphate + L-Glutamate (R03243, EC 2.6.1.9). Catalysed by histidinol-phosphate aminotransferase: hisC (PFZ56_10445), hisC (PFZ56_26765).
  L-Histidinol <=> L-Histidinal. L-Histidinol + NAD+ <=> L-Histidinal + NADH + H+ (R03012, EC 1.1.1.23). Catalysed by histidinol dehydrogenase: hisD (PFZ56_10440).
  L-Histidinal <=> L-Histidine. L-Histidinal + H2O + NAD+ <=> L-Histidine + NADH + H+ (R01163, EC 1.1.1.23). Catalysed by histidinol dehydrogenase: hisD.
  Hydroxypyruvate <=> D-Glycerate. D-Glycerate + NAD+ <=> Hydroxypyruvate + NADH + H+ (R01388, EC 1.1.1.81). Catalysed by glyoxylate/hydroxypyruvate/2-ketogluconate reductase: PFZ56_10800.
  Glycolate + Oxygen <=> Glyoxylate + Hydrogen peroxide (R00475, EC 1.1.3.15). Catalysed by glycolate dehydrogenase FAD-linked subunit: glcD (PFZ56_16925).
  Hydroxypyruvate <=> D-Glycerate. D-Glycerate + NADP+ <=> Hydroxypyruvate + NADPH + H+ (R01392, EC 1.1.1.79, 1.1.1.81). Catalysed by glyoxylate/hydroxypyruvate/2-ketogluconate reductase: PFZ56_10800.
  Malonyl-[acyl-carrier protein] <=> Malonyl-[acp] methyl ester. S-Adenosyl-L-methionine + Malonyl-[acyl-carrier protein] <=> S-Adenosyl-L-homocysteine + Malonyl-[acp] methyl ester (R09543, EC 2.1.1.197). Catalysed by malonyl-CoA O-methyltransferase: bioC (PFZ56_02865).
  Enoylglutaryl-[acp] methyl ester <=> Glutaryl-[acp] methyl ester. Enoylglutaryl-[acp] methyl ester + NADPH + H+ <=> Glutaryl-[acp] methyl ester + NADP+ (R10118, EC 1.3.1.10). Catalysed by enoyl-[acyl-carrier protein] reductase I: fabI.
  Enoylpimeloyl-[acp] methyl ester <=> Pimeloyl-[acyl-carrier protein] methyl ester. Enoylpimeloyl-[acp] methyl ester + NADPH + H+ <=> Pimeloyl-[acyl-carrier protein] methyl ester + NADP+ (R10122, EC 1.3.1.10). Catalysed by enoyl-[acyl-carrier protein] reductase I: fabI.
  GTP <=> 2,5-Diamino-6-(5-phospho-D-ribosylamino)pyrimidin-4(3H)-one. GTP + 4 H2O <=> Formate + 2,5-Diamino-6-(5-phospho-D-ribosylamino)pyrimidin-4(3H)-one + 2 Orthophosphate (R00425, EC 3.5.4.25). Catalysed by GTP cyclohydrolase II: ribA (PFZ56_02040); 3,4-dihydroxy 2-butanone 4-phosphate synthase / GTP cyclohydrolase II: ribBA (PFZ56_02070).
  D-Ribulose 5-phosphate <=> L-3,4-Dihydroxybutan-2-one 4-phosphate. D-Ribulose 5-phosphate <=> L-3,4-Dihydroxybutan-2-one 4-phosphate + Formate (R07281, EC 4.1.99.12). Catalysed by 3,4-dihydroxy 2-butanone 4-phosphate synthase / GTP cyclohydrolase II: ribBA.
  Thiamin monophosphate <=> Thiamin diphosphate. ATP + Thiamin monophosphate <=> ADP + Thiamin diphosphate (R00617, EC 2.7.4.16). Catalysed by thiamine-monophosphate kinase: thiL (PFZ56_02055).
  4-Hydroxy-3-polyprenylbenzoate <=> 2-Polyprenylphenol. 2-Polyprenylphenol + CO2 <=> 4-Hydroxy-3-polyprenylbenzoate (R04985, EC 4.1.1.98). Catalysed by flavin prenyltransferase: ubiX.
  2-Polyprenyl-6-hydroxyphenol <=> 2-Polyprenyl-6-methoxyphenol. 2-Polyprenyl-6-hydroxyphenol + S-Adenosyl-L-methionine <=> 2-Polyprenyl-6-methoxyphenol + S-Adenosyl-L-homocysteine (R08769, EC 2.1.1.222). Catalysed by 2-polyprenyl-6-hydroxyphenyl methylase / 3-demethylubiquinone-9 3-methyltransferase: ubiG (PFZ56_26795).
  2-Polyprenyl-6-methoxyphenol <=> 2-Methoxy-6-all-trans-polyprenyl-1,4-benzoquinol. 2-Polyprenyl-6-methoxyphenol + Oxygen <=> 2-Methoxy-6-all-trans-polyprenyl-1,4-benzoquinol + H2O (R12658, EC 1.14.13.-). Catalysed by 2-octaprenyl-6-methoxyphenol hydroxylase: ubiH (PFZ56_04255).
  3-Demethylubiquinol <=> Ubiquinol. S-Adenosyl-L-methionine + 3-Demethylubiquinol <=> S-Adenosyl-L-homocysteine + Ubiquinol (R12657, EC 2.1.1.64). Catalysed by 2-polyprenyl-6-hydroxyphenyl methylase / 3-demethylubiquinone-9 3-methyltransferase: ubiG.
  D-Xylulose <=> D-Xylulose 5-phosphate. ATP + D-Xylulose <=> ADP + D-Xylulose 5-phosphate (R01639, EC 2.7.1.17). Catalysed by xylulokinase: xylB (PFZ56_20955).
  Adenosyl cobyrinate hexaamide <=> Adenosyl cobinamide. ATP + Adenosyl cobyrinate hexaamide + (R)-1-Aminopropan-2-ol <=> ADP + Orthophosphate + Adenosyl cobinamide (R07302, EC 6.3.1.10). Catalysed by cobalamin biosynthesis protein CobC: cobD (PFZ56_27355).
  Adenosyl cobinamide <=> Adenosyl cobinamide phosphate. Adenosyl cobinamide + ATP <=> Adenosyl cobinamide phosphate + ADP (R05221, EC 2.7.1.156). Catalysed by adenosylcobinamide kinase / adenosylcobinamide-phosphate guanylyltransferase: cobU (PFZ56_27345).
  Adenosyl cobinamide <=> Adenosyl cobinamide phosphate. Adenosyl cobinamide + GTP <=> Adenosyl cobinamide phosphate + GDP (R06558, EC 2.7.1.156). Catalysed by adenosylcobinamide kinase / adenosylcobinamide-phosphate guanylyltransferase: cobU.
  Adenosyl cobyrinate hexaamide <=> Adenosyl cobinamide phosphate. Adenosyl cobyrinate hexaamide + D-1-Aminopropan-2-ol O-phosphate + ATP <=> Adenosyl cobinamide phosphate + ADP + Orthophosphate (R06529, EC 6.3.1.10). Catalysed by cobalamin biosynthesis protein CobC: cobD.
  Adenosyl cobinamide phosphate <=> Adenosine-GDP-cobinamide. Adenosyl cobinamide phosphate + GTP <=> Adenosine-GDP-cobinamide + Diphosphate (R05222, EC 2.7.7.62). Catalysed by adenosylcobinamide kinase / adenosylcobinamide-phosphate guanylyltransferase: cobU.
  Phenylacetic acid <=> Phenylacetyl-CoA. ATP + Phenylacetic acid + CoA <=> AMP + Diphosphate + Phenylacetyl-CoA (R02539, EC 6.2.1.30). Catalysed by phenylacetate-CoA ligase: paaF (PFZ56_21240).
  Phenylacetyl-CoA <=> 2-(1,2-Epoxy-1,2-dihydrophenyl)acetyl-CoA. Phenylacetyl-CoA + Oxygen + NADPH + H+ <=> 2-(1,2-Epoxy-1,2-dihydrophenyl)acetyl-CoA + H2O + NADP+ (R09838, EC 1.14.13.149). Catalysed by ring-1,2-phenylacetyl-CoA epoxidase subunit PaaD: paaJ (PFZ56_21260).
  5-Carboxy-2-pentenoyl-CoA <=> (3S)-3-Hydroxyadipyl-CoA. 5-Carboxy-2-pentenoyl-CoA + H2O <=> (3S)-3-Hydroxyadipyl-CoA (R06942, EC 4.2.1.17). Catalysed by 3-hydroxyacyl-CoA dehydrogenase / enoyl-CoA hydratase / 3-hydroxybutyryl-CoA epimerase / enoyl-CoA isomerase: fadB.
  (3S)-3-Hydroxyadipyl-CoA <=> 3-Oxoadipyl-CoA. (3S)-3-Hydroxyadipyl-CoA + NAD+ <=> 3-Oxoadipyl-CoA + NADH + H+ (R06941, EC 1.1.1.35). Catalysed by 3-hydroxyacyl-CoA dehydrogenase / enoyl-CoA hydratase / 3-hydroxybutyryl-CoA epimerase / enoyl-CoA isomerase: fadB.
  Deamino-NAD+ <=> NAD+. ATP + Deamino-NAD+ + Ammonia <=> AMP + Diphosphate + NAD+ (R00189, EC 6.3.1.5). Catalysed by NAD+ synthase: nadE (PFZ56_08780), nadE (PFZ56_17960).
  Enzyme N6-(dihydrolipoyl)lysine <=> Enzyme N6-(lipoyl)lysine. Enzyme N6-(dihydrolipoyl)lysine + NAD+ <=> Enzyme N6-(lipoyl)lysine + NADH + H+ (R07618, EC 1.8.1.4). Catalysed by dihydrolipoyl dehydrogenase: lpdA.
  3-Methylglutaconyl-CoA <=> (S)-3-Hydroxy-3-methylglutaryl-CoA. (S)-3-Hydroxy-3-methylglutaryl-CoA <=> 3-Methylglutaconyl-CoA + H2O (R02085, EC 4.2.1.18). Catalysed by methylglutaconyl-CoA hydratase: PFZ56_24985.
  1-Deoxy-D-xylulose 5-phosphate <=> 2-C-Methyl-D-erythritol 4-phosphate. 2-C-Methyl-D-erythritol 4-phosphate + NADP+ <=> 1-Deoxy-D-xylulose 5-phosphate + NADPH + H+ (R05688, EC 1.1.1.267). Catalysed by 1-deoxy-D-xylulose-5-phosphate reductoisomerase: ispC (PFZ56_11680).
  2-C-Methyl-D-erythritol 2,4-cyclodiphosphate <=> 1-Hydroxy-2-methyl-2-butenyl 4-diphosphate. 2-C-Methyl-D-erythritol 2,4-cyclodiphosphate + 2 Reduced ferredoxin <=> 1-Hydroxy-2-methyl-2-butenyl 4-diphosphate + H2O + 2 Oxidized ferredoxin (R08689, EC 1.17.7.1). Catalysed by (E)-4-hydroxy-3-methylbut-2-enyl-diphosphate synthase: ispG (PFZ56_29480).
  2-C-Methyl-D-erythritol 2,4-cyclodiphosphate <=> 1-Hydroxy-2-methyl-2-butenyl 4-diphosphate. 1-Hydroxy-2-methyl-2-butenyl 4-diphosphate + H2O + Oxidized flavodoxin <=> 2-C-Methyl-D-erythritol 2,4-cyclodiphosphate + Reduced flavodoxin (R10859, EC 1.17.7.3). Catalysed by (E)-4-hydroxy-3-methylbut-2-enyl-diphosphate synthase: ispG.
  N-(L-Arginino)succinate <=> L-Arginine + Fumarate. N-(L-Arginino)succinate <=> Fumarate + L-Arginine (R01086, EC 4.3.2.1). Catalysed by argininosuccinate lyase: argH (PFZ56_04500).
  Pantetheine 4'-phosphate <=> Dephospho-CoA. ATP + Pantetheine 4'-phosphate <=> Diphosphate + Dephospho-CoA (R03035, EC 2.7.7.3). Catalysed by pantetheine-phosphate adenylyltransferase: coaD (PFZ56_03780).
  Nitrite <=> Nitric oxide. Nitric oxide + H2O + Ferricytochrome c <=> Nitrite + Ferrocytochrome c + H+ (R00783, EC 1.7.2.1). Catalysed by nitrite reductase (NO-forming): nirK (PFZ56_01945).
  Nitrite <=> Nitric oxide. Nitric oxide + H2O + Oxidized azurin <=> Nitrite + Reduced azurin + H+ (R00785, EC 1.7.2.1). Catalysed by nitrite reductase (NO-forming): nirK.
  Acetyl phosphate <=> Acetyl-CoA. Acetyl-CoA + Orthophosphate <=> CoA + Acetyl phosphate (R00230, EC 2.3.1.8). Catalysed by phosphate acetyltransferase: pta (PFZ56_10485).
  10-Formyltetrahydrofolate <=> 5,10-Methenyltetrahydrofolate. 5,10-Methenyltetrahydrofolate + H2O <=> 10-Formyltetrahydrofolate + H+ (R01655, EC 3.5.4.9). Catalysed by methylenetetrahydrofolate dehydrogenase (NADP+) / methenyltetrahydrofolate cyclohydrolase: folD (PFZ56_25225).
  5,10-Methenyltetrahydrofolate <=> 5,10-Methylenetetrahydrofolate. 5,10-Methylenetetrahydrofolate + NADP+ <=> 5,10-Methenyltetrahydrofolate + NADPH (R01220, EC 1.5.1.5). Catalysed by methylenetetrahydrofolate dehydrogenase (NADP+) / methenyltetrahydrofolate cyclohydrolase: folD.
  D-Erythrose 4-phosphate <=> 4-Phospho-D-erythronate. D-Erythrose 4-phosphate + NAD+ + H2O <=> 4-Phospho-D-erythronate + NADH + H+ (R01825, EC 1.2.1.72). Catalysed by D-erythrose 4-phosphate dehydrogenase: epd (PFZ56_03365).
  2-Oxo-3-hydroxy-4-phosphobutanoate <=> O-Phospho-4-hydroxy-L-threonine. O-Phospho-4-hydroxy-L-threonine + 2-Oxoglutarate <=> 2-Oxo-3-hydroxy-4-phosphobutanoate + L-Glutamate (R05085, EC 2.6.1.52). Catalysed by phosphoserine aminotransferase: serC.
  Phosphoenolpyruvate <=> 3-Phosphonopyruvate (R00661, EC 5.4.2.9). Catalysed by phosphoenolpyruvate phosphomutase: aepX (PFZ56_16300).
  IMP <=> Inosine. IMP + H2O <=> Inosine + Orthophosphate (R01126, EC 3.1.3.5). Catalysed by 5'/3'-nucleotidase: surE.
  AMP <=> Adenosine. AMP + H2O <=> Adenosine + Orthophosphate (R00183, EC 3.1.3.5). Catalysed by 5'/3'-nucleotidase: surE.
  Uracil <=> 5,6-Dihydrouracil. 5,6-Dihydrouracil + NAD+ <=> Uracil + NADH + H+ (R00977, EC 1.3.1.1). Catalysed by dihydropyrimidine dehydrogenase (NAD+) subunit PreA: preA (PFZ56_18495).
  Thymine <=> (R)-5,6-Dihydrothymine. (R)-5,6-Dihydrothymine + NAD+ <=> Thymine + NADH + H+ (R11026, EC 1.3.1.1). Catalysed by dihydropyrimidine dehydrogenase (NAD+) subunit PreA: preA.
  L-Glutamine <=> Carbamoyl phosphate. 2 ATP + L-Glutamine + HCO3- + H2O <=> 2 ADP + Orthophosphate + L-Glutamate + Carbamoyl phosphate (R00575, EC 6.3.5.5). Catalysed by carbamoyl-phosphate synthase large subunit: carB (PFZ56_09920); carbamoyl-phosphate synthase small subunit: carA (PFZ56_09915).
  Orotate + 5-Phospho-alpha-D-ribose 1-diphosphate <=> Orotidine 5'-phosphate. Orotidine 5'-phosphate + Diphosphate <=> Orotate + 5-Phospho-alpha-D-ribose 1-diphosphate (R01870, EC 2.4.2.10). Catalysed by orotate phosphoribosyltransferase: pyrE (PFZ56_04760).
  Orotidine 5'-phosphate <=> UMP. Orotidine 5'-phosphate <=> UMP + CO2 (R00965, EC 4.1.1.23). Catalysed by orotidine-5'-phosphate decarboxylase: pyrF (PFZ56_14550).
  Isocitrate <=> Glyoxylate. Isocitrate <=> Succinate + Glyoxylate (R00479, EC 4.1.3.1). Catalysed by isocitrate/methylisocitrate lyase: aceA.
  7,8-Diaminononanoate <=> Dethiobiotin. ATP + 7,8-Diaminononanoate + CO2 <=> ADP + Orthophosphate + Dethiobiotin (R03182, EC 6.3.3.3). Catalysed by dethiobiotin synthetase: bioD (PFZ56_02860).
  5-Hydroxy-2-oxo-4-ureido-2,5-dihydro-1H-imidazole-5-carboxylate <=> (S)-Allantoin. 5-Hydroxy-2-oxo-4-ureido-2,5-dihydro-1H-imidazole-5-carboxylate <=> (S)-Allantoin + CO2 (R06604, EC 4.1.1.97). Catalysed by 2-oxo-4-hydroxy-4-carboxy-5-ureidoimidazoline decarboxylase: uraD (PFZ56_27050).
  (S)-Allantoin <=> Allantoate. (S)-Allantoin + H2O <=> Allantoate (R02425, EC 3.5.2.5). Catalysed by allantoinase: puuE (PFZ56_27045).
  Allantoate <=> Urea. Allantoate + H2O <=> (S)-Ureidoglycolate + Urea (R02422, EC 3.5.3.4). Catalysed by allantoicase: alc (PFZ56_27055).
  UDP-L-Ara4O <=> UDP-L-Ara4N. UDP-L-Ara4O + L-Glutamate <=> UDP-L-Ara4N + 2-Oxoglutarate (R07659, EC 2.6.1.87). Catalysed by UDP-4-amino-4-deoxy-L-arabinose-oxoglutarate aminotransferase: arnB (PFZ56_20815).
  UDP-L-Ara4FN <=> Undecaprenyl phosphate alpha-L-Ara4FN. UDP-L-Ara4FN + di-trans,poly-cis-Undecaprenyl phosphate <=> Undecaprenyl phosphate alpha-L-Ara4FN + UDP (R07661, EC 2.4.2.53). Catalysed by undecaprenyl-phosphate 4-deoxy-4-formamido-L-arabinose transferase: arnC (PFZ56_20820).
  ADP-glucose <=> Amylose. ADP-glucose + Amylose <=> ADP + Amylose (R02421, EC 2.4.1.21). Catalysed by starch synthase: glgA (PFZ56_21490).
  1-alpha-D-[(1->4)-alpha-D-Glucosyl](n-1)-alpha-D-glucopyranoside <=> alpha,alpha-Trehalose. 1-alpha-D-[(1->4)-alpha-D-Glucosyl](n-1)-alpha-D-glucopyranoside + H2O <=> alpha,alpha-Trehalose + Maltodextrin (R11256, EC 3.2.1.141). Catalysed by maltooligosyltrehalose trehalohydrolase: treZ (PFZ56_21495).
  L-Threonine <=> 2-Oxobutanoate. L-Threonine <=> 2-Oxobutanoate + Ammonia (R00996, EC 4.3.1.19). Catalysed by threonine dehydratase: ilvA (PFZ56_03950).
  7,8-Dihydroneopterin 3'-triphosphate <=> 6-Pyruvoyltetrahydropterin. 7,8-Dihydroneopterin 3'-triphosphate <=> 6-Pyruvoyltetrahydropterin + Triphosphate (R04286, EC 4.2.3.12). Catalysed by 6-pyruvoyltetrahydropterin/6-carboxytetrahydropterin synthase: queD.
  dUTP <=> dUMP. dUTP + H2O <=> dUMP + Diphosphate (R02100, EC 3.6.1.23). Catalysed by dUTP diphosphatase: dut (PFZ56_04745).
  dTMP <=> dTDP. ATP + dTMP <=> ADP + dTDP (R02094, EC 2.7.4.9). Catalysed by dTMP kinase: tmk (PFZ56_14785).
  Chorismate <=> Anthranilate. Chorismate + Ammonia <=> Anthranilate + Pyruvate + H2O (R00985, EC 4.1.3.27). Catalysed by anthranilate synthase component I: trpE (PFZ56_02590).
  Chorismate <=> Anthranilate. Chorismate + L-Glutamine <=> Anthranilate + Pyruvate + L-Glutamate (R00986, EC 4.1.3.27). Catalysed by anthranilate synthase component I: trpE.
  L-Tyrosine <=> 3-(4-Hydroxyphenyl)pyruvate. L-Tyrosine + 2-Oxoglutarate <=> 3-(4-Hydroxyphenyl)pyruvate + L-Glutamate (R00734, EC 2.6.1.9). Catalysed by histidinol-phosphate aminotransferase: hisC.
  4-Maleylacetoacetate <=> 4-Fumarylacetoacetate (R03181, EC 5.2.1.2). Catalysed by maleylacetoacetate isomerase: maiA (PFZ56_10640).
  4-Fumarylacetoacetate <=> Acetoacetate + Fumarate. Acetoacetate + Fumarate <=> 4-Fumarylacetoacetate + H2O (R01364, EC 3.7.1.2). Catalysed by fumarylacetoacetase: fahA (PFZ56_10635).
  Iminoaspartate <=> Quinolinate. Quinolinate + 2 H2O + Orthophosphate <=> Iminoaspartate + Glycerone phosphate (R04292, EC 2.5.1.72). Catalysed by quinolinate synthase: nadA (PFZ56_28410).
  (R)-Pantoate + beta-Alanine <=> Pantothenate. ATP + (R)-Pantoate + beta-Alanine <=> AMP + Diphosphate + Pantothenate (R02473, EC 6.3.2.1). Catalysed by pantoate--beta-alanine ligase: panC (PFZ56_00880).
  Pantothenate <=> D-4'-Phosphopantothenate. ATP + Pantothenate <=> ADP + D-4'-Phosphopantothenate (R03018, EC 2.7.1.33). Catalysed by type I pantothenate kinase: coaA (PFZ56_04075).
  Reduced FMN <=> FMN. Reduced FMN + NAD+ <=> FMN + NADH + H+ (R05705, EC 1.5.1.36). Catalysed by flavin reductase (NADH): hpaC (PFZ56_22265).
  Acetoacetate <=> (R)-3-Hydroxybutanoate. (R)-3-Hydroxybutanoate + NAD+ <=> Acetoacetate + NADH + H+ (R01361, EC 1.1.1.30). Catalysed by 3-hydroxybutyrate dehydrogenase: hbdH (PFZ56_23500).
  N2-Succinyl-L-arginine <=> N2-Succinyl-L-ornithine. N2-Succinyl-L-arginine + 2 H2O <=> N2-Succinyl-L-ornithine + CO2 + 2 Ammonia (R04189, EC 3.5.3.23). Catalysed by succinylarginine dihydrolase: astB (PFZ56_27765).
  N-Succinyl-L-glutamate 5-semialdehyde <=> N-Succinyl-L-glutamate. N-Succinyl-L-glutamate 5-semialdehyde + NAD+ + H2O <=> N-Succinyl-L-glutamate + NADH + H+ (R05049, EC 1.2.1.71). Catalysed by succinylglutamic semialdehyde dehydrogenase: astD (PFZ56_27770).
  (8S)-3',8-Cyclo-7,8-dihydroguanosine 5'-triphosphate <=> Precursor Z. (8S)-3',8-Cyclo-7,8-dihydroguanosine 5'-triphosphate + H2O <=> Precursor Z + Diphosphate (R11372, EC 4.6.1.17). Catalysed by cyclic pyranopterin monophosphate synthase: moaC (PFZ56_10980), moaC (PFZ56_24110).
  Precursor Z <=> Molybdopterin. Precursor Z + 2 Thiocarboxy-[sulfur-carrier protein] <=> Molybdopterin + 2 Sulfur-carrier protein (R09395, EC 2.8.1.12). Catalysed by molybdopterin synthase catalytic subunit: moaE (PFZ56_10990), moaE (PFZ56_24100).
  Molybdopterin <=> Adenylated molybdopterin. ATP + Molybdopterin <=> Diphosphate + Adenylated molybdopterin (R09726, EC 2.7.7.75). Catalysed by molybdopterin adenylyltransferase: moaB (PFZ56_24080), moaB (PFZ56_26270).
  N,N-Dimethylglycine <=> Sarcosine. N,N-Dimethylglycine + 2 Oxidized ferredoxin + H2O <=> Sarcosine + Formaldehyde + 2 Reduced ferredoxin + 2 H+ (R13028, EC 1.5.7.3). Catalysed by N,N-dimethylglycine/sarcosine dehydrogenase: dgcA (PFZ56_03135).
  Sarcosine <=> Glycine. Sarcosine + H2O + Oxygen <=> Glycine + Formaldehyde + Hydrogen peroxide (R00610, EC 1.5.3.1). Catalysed by sarcosine oxidase: solA (PFZ56_17300); sarcosine oxidase, subunit gamma: soxG (PFZ56_03050).
  Sarcosine <=> Glycine. Sarcosine + Tetrahydrofolate + Oxygen <=> Glycine + 5,10-Methylenetetrahydrofolate + Hydrogen peroxide (R12967, EC 1.5.3.24). Catalysed by sarcosine oxidase, subunit gamma: soxG.
  Sarcosine <=> Glycine. Sarcosine + 2 Oxidized ferredoxin + H2O <=> Glycine + Formaldehyde + 2 Reduced ferredoxin + 2 H+ (R13029, EC 1.5.7.3). Catalysed by N,N-dimethylglycine/sarcosine dehydrogenase: dgcA.
  L-Serine <=> Pyruvate. L-Serine <=> Pyruvate + Ammonia (R00220, EC 4.3.1.19). Catalysed by threonine dehydratase: ilvA.
  8-Amino-7-(carboxyamino)nonanoate <=> Dethiobiotin. 8-Amino-7-(carboxyamino)nonanoate + ATP <=> Dethiobiotin + ADP + Orthophosphate (R12934, EC 6.3.3.3). Catalysed by dethiobiotin synthetase: bioD.
  dTDP-glucose <=> dTDP-4-oxo-6-deoxy-D-glucose. dTDP-glucose <=> dTDP-4-oxo-6-deoxy-D-glucose + H2O (R06513, EC 4.2.1.46). Catalysed by dTDP-glucose 4,6-dehydratase: rfbB (PFZ56_07390).
  GDP-mannose <=> GDP-4-dehydro-6-deoxy-D-mannose. GDP-mannose <=> GDP-4-dehydro-6-deoxy-D-mannose + H2O (R00888, EC 4.2.1.47). Catalysed by GDPmannose 4,6-dehydratase: gmd (PFZ56_26735).
  Xanthosine 5'-phosphate <=> GMP. ATP + Xanthosine 5'-phosphate + Ammonia <=> AMP + Diphosphate + GMP (R01230, EC 6.3.5.2). Catalysed by GMP synthase (glutamine-hydrolysing): guaA (PFZ56_29405).
  Xanthosine 5'-phosphate <=> GMP. ATP + Xanthosine 5'-phosphate + L-Glutamine + H2O <=> AMP + Diphosphate + GMP + L-Glutamate (R01231, EC 6.3.5.2). Catalysed by GMP synthase (glutamine-hydrolysing): guaA.
  1D-myo-Inositol 3-phosphate <=> myo-Inositol. 1D-myo-Inositol 3-phosphate + H2O <=> myo-Inositol + Orthophosphate (R01187, EC 3.1.3.25). Catalysed by myo-inositol-1(or 4)-monophosphatase: suhB (PFZ56_29555).
  3-Deoxy-D-manno-octulosonate <=> CMP-3-deoxy-D-manno-octulosonate. CTP + 3-Deoxy-D-manno-octulosonate <=> Diphosphate + CMP-3-deoxy-D-manno-octulosonate (R03351, EC 2.7.7.38). Catalysed by 3-deoxy-manno-octulosonate cytidylyltransferase (CMP-KDO synthetase): kdsB (PFZ56_14680).
  6-Phospho-D-gluconate <=> 2-Dehydro-3-deoxy-6-phospho-D-gluconate. 6-Phospho-D-gluconate <=> 2-Dehydro-3-deoxy-6-phospho-D-gluconate + H2O (R02036, EC 4.2.1.12). Catalysed by phosphogluconate dehydratase: edd (PFZ56_28300).
  L-Glutamate <=> L-Glutamyl 5-phosphate. ATP + L-Glutamate <=> ADP + L-Glutamyl 5-phosphate (R00239, EC 2.7.2.11). Catalysed by glutamate 5-kinase: proB (PFZ56_01130).
  Sulfate <=> Adenylyl sulfate. ATP + Sulfate <=> Diphosphate + Adenylyl sulfate (R00529, EC 2.7.7.4). Catalysed by sulfate adenylyltransferase subunit 2: cysD (PFZ56_10470).
  Adenylyl sulfate <=> 3'-Phosphoadenylyl sulfate. ATP + Adenylyl sulfate <=> ADP + 3'-Phosphoadenylyl sulfate (R00509, EC 2.7.1.25). Catalysed by adenylylsulfate kinase: cysC (PFZ56_08470).
